SRR9205990.asm1 (Gibbons-Lab/2021_microbiome_course_data): Alginate biosynthesis
Organism: an organism or community that the file does not name
4 reactions and 2 genes.
The model file names no subsystems; reactions are grouped by the subsystem or pathway that their identifiers have in BiGG, VMH, KEGG or MetaCyc, so a group may be only a fragment of its pathway.

1. GDP mannose 6 dehydrogenase
   GDP-D-mannose + H2O + 2 NAD+ => GDP D mannuronate + 3 H+ + 2 NADH  (cytosol)
   Genes: k141_78_50

2. Prealginate biosynthesis from KT2440
   5 GDP D mannuronate [cytosol] + H2O [cytosol] => 5 GDP [cytosol] + 5 H+ [periplasm] + Prealginate KT2440 beta 1 4 linked copolymers of beta D mannuronic acid 5 units [periplasm]

3. O Acetylation of Alginate  5 units   acetyl coa dependent
   5 Acetyl-CoA [cytosol] + Prealginate KT2440 beta 1 4 linked copolymers of beta D mannuronic acid 5 units [periplasm] => Alginate 5 units of D mannuronate completelly acetylated [periplasm] + 5 CoA [cytosol]
   Genes: k141_58_162

4. Alginate secretion  AlgE dependent
   Alginate 5 units of D mannuronate completelly acetylated [periplasm] => Alginate 5 units of D mannuronate completelly acetylated [extracellular space]